Cysteine and methionine metabolism in Homo sapiens
Subsystem of blankName (saracardoso/Metabolic_Models), a genome-scale metabolic model of Homo sapiens. It holds 40 reactions and 39 genes.

1. MAR03877, EC 3.3.1.1
   H2O + SAH -> adenosine + homocysteine  (cytosol)
   Genes: AHCY or AHCYL2 or AHCYL1
   Evidence: PMID 8093102

2. MAR03879, EC 4.2.1.22
   homocysteine + serine -> H2O + L-cystathionine  (cytosol)
   Genes: CBS
   Evidence: PMID 681363

3. MAR03881, EC 4.4.1.1
   H2O + L-cystathionine -> 2-oxobutyrate + cysteine + H+ + NH3  (cytosol)
   Genes: CTH
   Evidence: PMID 10212249, 629532 Closed in the default model.

4. MAR03912, EC 2.6.1.1, 2.6.1.3
   AKG + cysteine <-> glutamate + mercaptopyruvate  (cytosol)
   Genes: GOT1 or GOT2
   Evidence: PMID 7426616, 7719646

5. MAR05391, EC 2.6.1.5
   4-methylthio-2-oxobutanoic acid + glutamate -> AKG + methionine  (cytosol)
   Genes: TAT

6. MAR08066, EC 2.6.1.1, 2.6.1.3
   3-sulfopyruvate + glutamate <-> AKG + L-cysteate  (cytosol)
   Genes: GOT1 or GOT2

7. MAR03875, EC 2.5.1.6
   ATP + H2O + methionine -> Pi + PPi + SAM  (cytosol)
   Genes: MAT2B or MAT1A or MAT2A
   Evidence: PMID 7213623 Closed in the default model.

8. MAR05390, EC 1.4.3.2
   H2O + methionine + O2 -> 4-methylthio-2-oxobutanoic acid + H+ + H2O2 + NH3  (cytosol)
   Genes: IL4I1

9. Methionine Transaminase (MAR09953), EC 3.1.1.3
   methionine + pyruvate -> alanine + 4-Methyl-Thio-Oxo-Butyrate  (cytosol)
   Evidence: PMID 1770796, 3689352, 7848263, 619045 Closed in the default model.

10. Methionine Decarboxylase (MAR09954), EC 3.1.1.3
   H+ + 4-Methyl-Thio-Oxo-Butyrate -> CO2 + 3-Methyl-Thio-Propionate  (cytosol)
   Evidence: PMID 100496, 619045 Closed in the default model.

11. MAR03928, EC 2.8.1.2
   H+ + mercaptopyruvate + sulfite -> H2S2O3 + pyruvate  (cytosol)
   Genes: MPST or TST
   Evidence: PMID 1953758, 851908

12. L-Cysteine L-Homocysteine-Lyase (Deaminating) (MAR02027), EC 4.4.1.1
   cysteine + H2O <-> H+ + H2S + NH4+ + pyruvate  (cytosol)
   Genes: CTH
   Evidence: PMID 10212249, 629532

13. MAR04323, EC 4.2.1.22
   H+ + H2S + serine -> cysteine + H2O  (cytosol)
   Genes: CBS
   Evidence: PMID 681363

14. MAR03996, EC 1.8.1.6
   cystine + H+ + NADH <-> 2 cysteine + NAD+  (cytosol)

15. MAR04302, EC 4.4.1.1, 4.4.1.8
   cysteine + H2O -> 2 H+ + H2S + NH3 + pyruvate  (cytosol)
   Genes: CTH
   Evidence: PMID 10212249, 629532 Closed in the default model.

16. MAR08685
   3-mercaptolactate + cysteine + NAD+ -> 3-mercaptolactate-cysteine-disulfide + H+ + NADH  (cytosol) Closed in the default model.

17. Formation of Sulfocysteine (MAR08993)
   cysteine + H+ + sulfite -> S-Sulfo-L-Cysteine  (cytosol)
   Evidence: PMID 2621485 Closed in the default model.

18. MAR06515, EC 2.8.1.2
   mercaptopyruvate + sulfite -> pyruvate + thiosulfate  (cytosol)
   Genes: MPST or TST

19. MAR06518, EC 2.8.1.2
   hydrogen-cyanide + mercaptopyruvate -> H+ + pyruvate + thiocyanate  (cytosol)
   Genes: MPST or TST

20. MAR03917, EC 2.1.1.13
   5-methyl-THF + homocysteine -> H+ + methionine + THF  (cytosol)
   Genes: MTR
   Evidence: PMID 7961628, 9013615

21. MAR03920, EC 3.1.1.2
   H2O + homocysteine-thiolactone <-> H+ + homocysteine  (cytosol)
   Genes: PON1 or PON3 or PON2
   Evidence: PMID 12234471, 11226414

22. Formation of Homocystine (MAR11299)
   2 GSH + L-Homocystine <-> GSSG + 2 homocysteine  (cytosol)
   Evidence: PMID 6808450, 24302617

23. MAR03919, EC 3.5.1.14
   H2O + N-acetylmethionine -> acetate + methionine  (cytosol)
   Genes: ABHD14A-ACY1 or ACY1
   Evidence: PMID 9518469 Closed in the default model.

24. MAR03995, EC 1.8.1.9
   cystine + H+ + NADPH -> 2 cysteine + NADP+  (cytosol)
   Genes: ATG9B or TXNRD2 or TXNRD3 or TXNRD1
   Evidence: PMID 18042542 Closed in the default model.

25. MAR05381
   PAPS + thioredoxin -> 2 H+ + oxidized thioredoxin + PAP + sulfite  (cytosol)
   Genes: SULT1A3 Closed in the default model.

26. MAR05385, EC 5.3.1.23
   methylthioribose-1p -> S-methyl-5-thio-D-ribulose-1-phosphate  (cytosol)
   Genes: MRI1

27. MAR05386, EC 4.2.1.109
   S-methyl-5-thio-D-ribulose-1-phosphate -> 2,3-diketo-5-methylthiopentyl-1-phosphate + H2O  (cytosol)
   Genes: APIP

28. Acireductone Synthase (MAR05387), EC 3.1.3.77
   2,3-diketo-5-methylthiopentyl-1-phosphate + H2O -> 1,2-dihydroxy-5-(methylthio)pent-1-en-3-one + Pi  (cytosol)
   Genes: ENOPH1
   Evidence: PMID 21749716

29. Acireductone Dixoygenase 1 (MAR05389), EC 1.13.11.54
   1,2-dihydroxy-5-(methylthio)pent-1-en-3-one + O2 -> 4-methylthio-2-oxobutanoic acid + formate + 2 H+  (cytosol)
   Genes: ADI1
   Evidence: PMID 21749716

30. MAR05418, EC 2.3.1.1
   CoA + H+ + N-acetylmethionine -> acetyl-CoA + methionine  (mitochondria)
   Genes: NAGS
   Evidence: PMID 12594532, 12459178 Closed in the default model.

31. MAR05419, EC 2.3.1.1
   CoA + H+ + N-acetyl-L-cysteine <-> acetyl-CoA + cysteine  (mitochondria)
   Genes: NAGS
   Evidence: PMID 8898873, 7126172

32. MAR06519, EC 1.1.1.27
   3-mercaptolactate + NAD+ -> H+ + mercaptopyruvate + NADH  (cytosol)
   Genes: LDHB or UEVLD or LDHC or LDHAL6A or LDHAL6B Closed in the default model.

33. MAR06520, EC 2.8.1.1
   hydrogen-cyanide + thiosulfate <-> H+ + sulfite + thiocyanate  (mitochondria)
   Genes: MPST or TST
   Evidence: PMID 1953758, 9070219

34. MAR04189, EC 1.8.3.1
   H2O + O2 + sulfite -> H2O2 + sulfate  (mitochondria)
   Genes: SUOX
   Evidence: PMID 12763039, 16475804, 17459792 Closed in the default model.

35. MAR08062
   dehydroalanine + NADPH + PAPS -> L-cysteate + NADP+ + PAP  (cytosol)
   Genes: SULT1A3 Closed in the default model.

36. MAR08068, EC 1.1.1.37
   (S)-3-sulfolactate + NAD+ <-> 3-sulfopyruvate + H+ + NADH  (cytosol)
   Genes: MDH1 or MDH1B

37. MAR08069, EC 1.1.1.37
   (S)-3-sulfolactate + NAD+ <-> 3-sulfopyruvate + H+ + NADH  (mitochondria)
   Genes: MDH2

38. MAR08067, EC 2.6.1.1, 2.6.1.3
   3-sulfopyruvate + glutamate <-> AKG + L-cysteate  (mitochondria)
   Genes: GOT2

39. MAR08682
   cystine + 2 GSH -> 2 cysteine + GSSG  (cytosol) Closed in the default model.

40. Hypotaurine Oxidase, Extracellular (MAR08974)
   O2 + 2 hypotaurine -> 2 taurine  (extracellular) Closed in the default model.

Genes: MAT2B, MAT1A, MAT2A, AHCY, AHCYL2, AHCYL1, CBS, CTH, GOT1, GOT2, MTR, ABHD14A-ACY1, ACY1, PON1, PON3, PON2, MPST, TST, ATG9B, TXNRD2, TXNRD3, TXNRD1, SUOX, SULT1A3, MRI1, APIP, ENOPH1, ADI1, IL4I1, TAT, NAGS, LDHB, UEVLD, LDHC, LDHAL6A, LDHAL6B, MDH1, MDH1B, MDH2